filtered-Reactions.tbl (DriesClose/Validation-PaRMMoSaHN): guanosine nucleotides degradation I
Organism: an organism or community that the file does not name
15 reactions and 2 genes.

1. Adenosine 5'-monophosphate phosphohydrolase (rxn00132_c0), EC 3.1.3.5
   H2O + AMP → Phosphate + Adenosine  (cytosol)
   Genes: EABAIN_06090 or EABAIN_07830

2. Cytidine-5'-monophosphate phosphohydrolase (rxn00363_c0), EC 3.1.3.5
   H2O + CMP → Phosphate + Cytidine  (cytosol)
   Genes: EABAIN_06090 or EABAIN_07830

3. Uridine 5'-monophosphate phosphohydrolase (rxn00708_c0), EC 3.1.3.5
   H2O + UMP → Phosphate + Uridine  (cytosol)
   Genes: EABAIN_06090 or EABAIN_07830

4. Inosine 5'-monophosphate phosphohydrolase (rxn00831_c0), EC 3.1.3.5
   H2O + IMP → Phosphate + Inosine  (cytosol)
   Genes: EABAIN_06090 or EABAIN_07830

5. Guanosine 5'-monophosphate phosphohydrolase (rxn00913_c0), EC 3.1.3.5
   H2O + GMP → Phosphate + Guanosine  (cytosol)
   Genes: EABAIN_06090 or EABAIN_07830

6. Thymidylate 5'-phosphohydrolase (rxn01145_c0), EC 3.1.3.5
   H2O + dTMP → Phosphate + Thymidine  (cytosol)
   Genes: EABAIN_06090 or EABAIN_07830

7. 2'-Deoxycytidine 5'-monophosphate phosphohydrolase (rxn01218_c0), EC 3.1.3.5
   H2O + dCMP → Phosphate + Deoxycytidine  (cytosol)
   Genes: EABAIN_06090 or EABAIN_07830

8. 2'-Deoxyguanosine 5'-monophosphate phosphohydrolase (rxn01445_c0), EC 3.1.3.5
   H2O + dGMP → Phosphate + Deoxyguanosine  (cytosol)
   Genes: EABAIN_06090 or EABAIN_07830

9. 2'-Deoxyadenosine 5'-monophosphate phosphohydrolase (rxn01507_c0), EC 3.1.3.5
   H2O + dAMP → Phosphate + Deoxyadenosine  (cytosol)
   Genes: EABAIN_06090 or EABAIN_07830

10. 2'-Deoxyuridine 5'-monophosphate phosphohydrolase (rxn01521_c0), EC 3.1.3.5
   H2O + dUMP → Phosphate + Deoxyuridine  (cytosol)
   Genes: EABAIN_06090 or EABAIN_07830

11. Nicotinamide ribonucleotide phosphohydrolase (rxn01670_c0), EC 3.1.3.5
   H2O + Nicotinamide ribonucleotide → Phosphate + N-Ribosylnicotinamide  (cytosol)
   Genes: EABAIN_06090 or EABAIN_07830

12. Xanthosine 5'-phosphate phosphohydrolase (rxn01961_c0), EC 3.1.3.5
   H2O + XMP → Phosphate + Xanthosine  (cytosol)
   Genes: EABAIN_06090 or EABAIN_07830

13. Nicotinate D-ribonucleotide phosphohydrolase (rxn02400_c0), EC 3.1.3.5
   H2O + Nicotinate ribonucleotide → Phosphate + Nicotinate D-ribonucleoside  (cytosol)
   Genes: EABAIN_06090 or EABAIN_07830

14. 5'-ribonucleotide phosphohydrolase (rxn05050_c0), EC 3.1.3.5
   H2O + 5'-Ribonucleotide → Phosphate + H+ + Ribonucleoside  (cytosol)
   Genes: EABAIN_06090 or EABAIN_07830

15. 5'-nucleotidase (dIMP) (rxn09010_c0), EC 3.1.3.5
   H2O + dIMP → Phosphate + Deoxyinosine  (cytosol)
   Genes: EABAIN_06090 or EABAIN_07830